SR_BR_Cellulose (itsamit/BovineGut): Retinol metabolism
Organism: an organism or community that the file does not name
5 reactions and 3 genes.
The model file names no subsystems; reactions are grouped by the subsystem or pathway that their identifiers have in BiGG, VMH, KEGG or MetaCyc, so a group may be only a fragment of its pathway.

1. Retinol:NAD+ oxidoreductase, EC 1.1.1.1, 1.1.1.105
   Retinol + NAD <-> Retinal + NADH + H+  (c0sr)
   Genes: fig|6666666.1104745.peg.243

2. Palmitoyl-CoA:retinol O-acyltransferase, EC 2.3.1.76
   Palmitoyl-CoA + Retinol <-> Retinol palmitate + CoA  (c0br)
   Genes: fig|6666666.1104739.peg.158

3. Acyl-CoA:retinol O-acyltransferase, EC 2.3.1.76
   Retinol + Acyl-CoA <-> Retinyl ester + CoA + H+  (c0br)
   Genes: fig|6666666.1104739.peg.158

4. Retinol:NAD+ oxidoreductase, EC 1.1.1.1, 1.1.1.105
   NAD + Retinol <-> Retinal + NADH + H+  (c0br)
   Genes: fig|6666666.1104739.peg.953

5. Palmitoyl-CoA:retinol O-acyltransferase, EC 2.3.1.76
   11-cis-Retinol + Palmitoyl-CoA <-> 11-cis-Retinyl palmitate + CoA  (c0br)
   Genes: fig|6666666.1104739.peg.158

Genes: fig|6666666.1104745.peg.243, fig|6666666.1104739.peg.158, fig|6666666.1104739.peg.953